One subsystem of AGORA2 Salmonella enterica subsp enterica serovar Kentucky str CDC 191, a genome-scale metabolic model of Salmonella enterica subsp enterica serovar Kentucky str CDC 191, version 2.01: 417 reactions (part 2 of 2).

209. Glycyl-L-aspartate transport via ABC system, periplasmatic
   ATP [cytosol] + Glycyl-L-aspartate [periplasm] + H2O [cytosol] → ADP [cytosol] + Glycyl-L-aspartate [cytosol] + H+ [cytosol] + phosphate [cytosol]

210. glycine betaine diffusion extracellular to periplasm
   glycine betaine [extracellular space] ⇌ glycine betaine [periplasm]

211. Glycine betaine transport via ABC system, periplasmatic
   ATP [cytosol] + glycine betaine [periplasm] + H2O [cytosol] → ADP [cytosol] + glycine betaine [cytosol] + H+ [cytosol] + phosphate [cytosol]

212. Glycerol 3-phosphate diffusion extracellular to periplasm
   Glycerol 3-phosphate [extracellular space] ⇌ Glycerol 3-phosphate [periplasm]

213. sn-Glycerol 3-phosphate transport via ABC system, periplasmatic, EC 3.6.3.20
   ATP [cytosol] + Glycerol 3-phosphate [periplasm] + H2O [cytosol] → ADP [cytosol] + Glycerol 3-phosphate [cytosol] + H+ [cytosol] + phosphate [cytosol]

214. glycerol-3-phosphate transport in via proton symport irreversible, periplasmatic
   Glycerol 3-phosphate [periplasm] + H+ [periplasm] → Glycerol 3-phosphate [cytosol] + H+ [cytosol]

215. Gly-Cys diffusion extracellular to periplasm
   Gly-Cys [extracellular space] ⇌ Gly-Cys [periplasm]

216. Gly-Cys ABC transporter, periplasmatic
   ATP [cytosol] + Gly-Cys [periplasm] + H2O [cytosol] → ADP [cytosol] + Gly-Cys [cytosol] + H+ [cytosol] + phosphate [cytosol]

217. Glycerol diffusion extracellular to periplasm
   Glycerol [extracellular space] ⇌ Glycerol [periplasm]

218. Glycerol Transport via Channel, periplasmatic
   Glycerol [cytosol] ⇌ Glycerol [periplasm]

219. Glycyl-L-glutamine diffusion extracellular to periplasm
   Glycyl-L-glutamine [extracellular space] ⇌ Glycyl-L-glutamine [periplasm]

220. Glycyl-L-glutamine transport via ABC system, periplasmatic
   ATP [cytosol] + Glycyl-L-glutamine [periplasm] + H2O [cytosol] → ADP [cytosol] + Glycyl-L-glutamine [cytosol] + H+ [cytosol] + phosphate [cytosol]

221. Glycyl-L-glutamate diffusion extracellular to periplasm
   Glycyl-L-glutamate [extracellular space] ⇌ Glycyl-L-glutamate [periplasm]

222. Glycyl-L-glutamate transport via ABC system, periplasmatic
   ATP [cytosol] + Glycyl-L-glutamate [periplasm] + H2O [cytosol] → ADP [cytosol] + Glycyl-L-glutamate [cytosol] + H+ [cytosol] + phosphate [cytosol]

223. Glycylleucine diffusion extracellular to periplasm
   Glycylleucine [extracellular space] ⇌ Glycylleucine [periplasm]

224. Transport of Glycylleucine by the Apical Pept1 Amino Acid Transporters, periplasmatic
   Glycylleucine [periplasm] + H+ [periplasm] → Glycylleucine [cytosol] + H+ [cytosol]

225. Glycyl-L-methionine diffusion extracellular to periplasm
   Glycyl-L-methionine [extracellular space] ⇌ Glycyl-L-methionine [periplasm]

226. Glycyl-L-methionine transport via ABC system, periplasmatic
   ATP [cytosol] + Glycyl-L-methionine [periplasm] + H2O [cytosol] → ADP [cytosol] + Glycyl-L-methionine [cytosol] + H+ [cytosol] + phosphate [cytosol]

227. Glycylphenylalanine diffusion extracellular to periplasm
   Glycylphenylalanine [extracellular space] ⇌ Glycylphenylalanine [periplasm]

228. Glycyl-L-phenylalanine transport via ABC system, periplasmatic
   ATP [cytosol] + Glycylphenylalanine [periplasm] + H2O [cytosol] → ADP [cytosol] + Glycylphenylalanine [cytosol] + H+ [cytosol] + phosphate [cytosol]

229. Glycylproline diffusion extracellular to periplasm
   Glycylproline [extracellular space] ⇌ Glycylproline [periplasm]

230. Glycyl-L-proline transport via ABC system, periplasmatic
   ATP [cytosol] + Glycylproline [periplasm] + H2O [cytosol] → ADP [cytosol] + Glycylproline [cytosol] + H+ [cytosol] + phosphate [cytosol]

231. Glycyl-L-tyrosine diffusion extracellular to periplasm
   Glycyl-L-tyrosine [extracellular space] ⇌ Glycyl-L-tyrosine [periplasm]

232. Glycyl-L-tyrosine transport via ABC system, periplasmatic
   ATP [cytosol] + Glycyl-L-tyrosine [periplasm] + H2O [cytosol] → ADP [cytosol] + Glycyl-L-tyrosine [cytosol] + H+ [cytosol] + phosphate [cytosol]

233. Glycine diffusion extracellular to periplasm
   Glycine [extracellular space] ⇌ Glycine [periplasm]

234. Glycine Reversible Transport via Proton Symport, periplasmatic
   Glycine [periplasm] + H+ [periplasm] ⇌ Glycine [cytosol] + H+ [cytosol]

235. Guanosine diffusion extracellular to periplasm
   Guanosine [extracellular space] ⇌ Guanosine [periplasm]

236. Guanosine Transport in via Proton Symport Reversible, periplasmatic
   Guanosine [periplasm] + H+ [periplasm] ⇌ Guanosine [cytosol] + H+ [cytosol]

237. Water diffusion extracellular to periplasm
   H2O [extracellular space] ⇌ H2O [periplasm]

238. H2O Transport via Diffusion, periplasmatic
   H2O [periplasm] ⇌ H2O [cytosol]

239. Hydrogen sulfide diffusion extracellular to periplasm
   Hydrogen sulfide [extracellular space] ⇌ Hydrogen sulfide [periplasm]

240. h2s transport (diffusion), periplasmatic
   Hydrogen sulfide [periplasm] ⇌ Hydrogen sulfide [cytosol]

241. Hexadecanoate (n-C16:0) diffusion extracellular to periplasm
   Hexadecanoate (n-C16:0) [extracellular space] ⇌ Hexadecanoate (n-C16:0) [periplasm]

242. Hexadecanoate transport via proton symport, periplasmatic
   H+ [periplasm] + Hexadecanoate (n-C16:0) [periplasm] → H+ [cytosol] + Hexadecanoate (n-C16:0) [cytosol]

243. Mercury (Hg+2) ABC transporter, periplasmatic
   ATP [cytosol] + H2O [cytosol] + Hg2+ [cytosol] → ADP [cytosol] + H+ [cytosol] + Hg2+ [periplasm] + phosphate [cytosol]

244. Hg2+ diffusion extracellular to periplasm
   Hg2+ [extracellular space] ⇌ Hg2+ [periplasm]

245. L-histidine diffusion extracellular to periplasm
   L-histidine [extracellular space] ⇌ L-histidine [periplasm]

246. L-histidine transport via ABC system, periplasmatic, EC 3.6.3.21
   ATP [cytosol] + H2O [cytosol] + L-histidine [periplasm] → ADP [cytosol] + H+ [cytosol] + L-histidine [cytosol] + phosphate [cytosol]

247. L-histidine reversible transport via proton symport, periplasmatic
   H+ [periplasm] + L-histidine [periplasm] ⇌ H+ [cytosol] + L-histidine [cytosol]

248. Hypoxanthine diffusion extracellular to periplasm
   Hypoxanthine [extracellular space] ⇌ Hypoxanthine [periplasm]

249. Hypoxanthine transport irreversible, periplasmatic
   Hypoxanthine [periplasm] → Hypoxanthine [cytosol]

250. proton diffusion extracellular to periplasm
   H+ [extracellular space] ⇌ H+ [periplasm]

251. L-Idonate diffusion extracellular to periplasm
   L-Idonate [extracellular space] ⇌ L-Idonate [periplasm]

252. L-idonate transport via proton symport, reversible, periplasmatic, EC 3.6.3
   H+ [periplasm] + L-Idonate [periplasm] ⇌ H+ [cytosol] + L-Idonate [cytosol]

253. L-isoleucine diffusion extracellular to periplasm
   L-isoleucine [extracellular space] ⇌ L-isoleucine [periplasm]

254. L-isoleucine transport via ABC system, periplasmatic
   ATP [cytosol] + H2O [cytosol] + L-isoleucine [periplasm] → ADP [cytosol] + H+ [cytosol] + L-isoleucine [cytosol] + phosphate [cytosol]

255. L-isoleucine reversible transport via proton symport, periplasmatic
   H+ [periplasm] + L-isoleucine [periplasm] ⇌ H+ [cytosol] + L-isoleucine [cytosol]

256. Inosine diffusion extracellular to periplasm
   Inosine [extracellular space] ⇌ Inosine [periplasm]

257. Inosine Transport in via Proton Symport, Reversible, periplasmatic
   H+ [periplasm] + Inosine [periplasm] ⇌ H+ [cytosol] + Inosine [cytosol]

258. Isoniazid diffusion extracellular to periplasm
   Isoniazid [extracellular space] ⇌ Isoniazid [periplasm]

259. Isoniazid permease, periplasmatic
   Isoniazid [periplasm] ⇌ Isoniazid [cytosol]

260. potassium diffusion extracellular to periplasm
   potassium [extracellular space] ⇌ potassium [periplasm]

261. potassium transport via uniport reversible (facilitated diffusion), periplasmatic
   potassium [periplasm] ⇌ potassium [cytosol]

262. potassium proton antiporter irreversible, periplasmatic
   H+ [periplasm] + potassium [cytosol] → H+ [cytosol] + potassium [periplasm]

263. D-lactate diffusion extracellular to periplasm
   D-lactate [extracellular space] ⇌ D-lactate [periplasm]

264. D-Lactate Transport via Proton Symport, periplasmatic
   H+ [periplasm] + D-lactate [periplasm] ⇌ H+ [cytosol] + D-lactate [cytosol]

265. L-lactate diffusion extracellular to periplasm
   L-lactate [extracellular space] ⇌ L-lactate [periplasm]

266. L-Lactate Reversible Transport via Proton Symport, periplasmatic
   H+ [periplasm] + L-lactate [periplasm] ⇌ H+ [cytosol] + L-lactate [cytosol]

267. L-leucine diffusion extracellular to periplasm
   L-leucine [extracellular space] ⇌ L-leucine [periplasm]

268. L-leucine transport via ABC system, periplasmatic
   ATP [cytosol] + H2O [cytosol] + L-leucine [periplasm] → ADP [cytosol] + H+ [cytosol] + L-leucine [cytosol] + phosphate [cytosol]

269. L-leucine reversible transport via proton symport, periplasmatic
   H+ [periplasm] + L-leucine [periplasm] ⇌ H+ [cytosol] + L-leucine [cytosol]

270. Glycodeoxycholic Acid diffusion extracellular to periplasm
   Glycodeoxycholic Acid [extracellular space] ⇌ Glycodeoxycholic Acid [periplasm]

271. Maltohexaose diffusion extracellular to periplasm
   Maltohexaose [extracellular space] ⇌ Maltohexaose [periplasm]

272. maltohexaose transport via ABC system, periplasmatic
   ATP [cytosol] + H2O [cytosol] + Maltohexaose [periplasm] → ADP [cytosol] + H+ [cytosol] + Maltohexaose [cytosol] + phosphate [cytosol]

273. maltotriose diffusion extracellular to periplasm
   maltotriose [extracellular space] ⇌ maltotriose [periplasm]

274. Maltotriose transport via ABC system, periplasmatic, EC 3.6.3
   ATP [cytosol] + H2O [cytosol] + maltotriose [periplasm] → ADP [cytosol] + H+ [cytosol] + maltotriose [cytosol] + phosphate [cytosol]

275. Maltose diffusion extracellular to periplasm
   Maltose [extracellular space] ⇌ Maltose [periplasm]

276. maltose transport via ABC system, periplasmatic, EC 3.6.3.19
   ATP [cytosol] + H2O [cytosol] + Maltose [periplasm] → ADP [cytosol] + H+ [cytosol] + Maltose [cytosol] + phosphate [cytosol]

277. maltose transport via PEP:Pyr PTS, periplasmatic
   Maltose [periplasm] + Phosphoenolpyruvate [cytosol] → Maltose 6-phosphate [cytosol] + Pyruvate [cytosol]

278. (S)-malate(2-) diffusion extracellular to periplasm
   L-malate [extracellular space] ⇌ L-malate [periplasm]

279. na1[c]/malate symporter, periplasmatic
   L-malate [periplasm] + Sodium [periplasm] ⇌ L-malate [cytosol] + Sodium [cytosol]

280. L-malate reversible transport via proton symport, periplasmatic
   H+ [periplasm] + L-malate [periplasm] ⇌ H+ [cytosol] + L-malate [cytosol]

281. Malate transport via proton symport (2 H), periplasmatic
   2 H+ [periplasm] + L-malate [periplasm] → 2 H+ [cytosol] + L-malate [cytosol]

282. D-Mannose 6-phosphate diffusion extracellular to periplasm
   D-Mannose 6-phosphate [extracellular space] ⇌ D-Mannose 6-phosphate [periplasm]

283. Mannose-6-phosphate transport via phosphate antiport, periplasmatic
   D-Mannose 6-phosphate [periplasm] + 2 phosphate [cytosol] → D-Mannose 6-phosphate [cytosol] + 2 phosphate [periplasm]

284. mannotriose (beta-1,4) diffusion extracellular to periplasm
   mannotriose (beta-1,4) [extracellular space] ⇌ mannotriose (beta-1,4) [periplasm]

285. mannotriose transport via ABC transporter, periplasmatic
   ATP [cytosol] + H2O [cytosol] + mannotriose (beta-1,4) [periplasm] → ADP [cytosol] + H+ [cytosol] + mannotriose (beta-1,4) [cytosol] + phosphate [cytosol]

286. D-Mannose diffusion extracellular to periplasm
   D-Mannose [extracellular space] ⇌ D-Mannose [periplasm]

287. mannose transport via ABC transporter, periplasmatic
   ATP [cytosol] + H2O [cytosol] + D-Mannose [periplasm] → ADP [cytosol] + H+ [cytosol] + D-Mannose [cytosol] + phosphate [cytosol]

288. D-mannose transport via PEP:Pyr PTS, periplasmatic
   D-Mannose [periplasm] + Phosphoenolpyruvate [cytosol] → D-Mannose 6-phosphate [cytosol] + Pyruvate [cytosol]

289. Melibiose diffusion extracellular to periplasm
   Melibiose [extracellular space] ⇌ Melibiose [periplasm]

290. melibiose transport via ABC system (import), periplasmatic
   ATP [cytosol] + H2O [cytosol] + Melibiose [periplasm] → ADP [cytosol] + H+ [cytosol] + Melibiose [cytosol] + phosphate [cytosol]

291. Melibiose transport in via symport, reversible, periplasmatic
   H+ [periplasm] + Melibiose [periplasm] ⇌ H+ [cytosol] + Melibiose [cytosol]

292. L-methionyl-L-alanine diffusion extracellular to periplasm
   L-methionyl-L-alanine [extracellular space] ⇌ L-methionyl-L-alanine [periplasm]

293. L-methionyl-L-alanine transport via ABC system, periplasmatic
   ATP [cytosol] + H2O [cytosol] + L-methionyl-L-alanine [periplasm] → ADP [cytosol] + H+ [cytosol] + L-methionyl-L-alanine [cytosol] + phosphate [cytosol]

294. L-methionine-R-sulfoxide diffusion extracellular to periplasm
   L-methionine-R-sulfoxide [extracellular space] ⇌ L-methionine-R-sulfoxide [periplasm]

295. L-methionine R-oxide transport via ABC system, periplasmatic
   ATP [cytosol] + H2O [cytosol] + L-methionine-R-sulfoxide [periplasm] → ADP [cytosol] + H+ [cytosol] + L-methionine-R-sulfoxide [cytosol] + phosphate [cytosol]

296. L-Methionine Sulfoxide diffusion extracellular to periplasm
   L-Methionine Sulfoxide [extracellular space] ⇌ L-Methionine Sulfoxide [periplasm]

297. L-methionine S-oxide transport via ABC system, periplasmatic
   ATP [cytosol] + H2O [cytosol] + L-Methionine Sulfoxide [periplasm] → ADP [cytosol] + H+ [cytosol] + L-Methionine Sulfoxide [cytosol] + phosphate [cytosol]

298. D-Methionine diffusion extracellular to periplasm
   D-Methionine [extracellular space] ⇌ D-Methionine [periplasm]

299. D-methionine transport via ABC system, periplasmatic
   ATP [cytosol] + H2O [cytosol] + D-Methionine [periplasm] → ADP [cytosol] + H+ [cytosol] + D-Methionine [cytosol] + phosphate [cytosol]

300. L-methionine diffusion extracellular to periplasm
   L-methionine [extracellular space] ⇌ L-methionine [periplasm]

301. L-methionine transport via ABC system, periplasmatic
   ATP [cytosol] + H2O [cytosol] + L-methionine [periplasm] → ADP [cytosol] + H+ [cytosol] + L-methionine [cytosol] + phosphate [cytosol]

302. magnesium diffusion extracellular to periplasm
   magnesium [extracellular space] ⇌ magnesium [periplasm]

303. magnesium transport via ABC system, periplasmatic
   ATP [cytosol] + H2O [cytosol] + magnesium [periplasm] → ADP [cytosol] + H+ [cytosol] + magnesium [cytosol] + phosphate [cytosol]

304. magnesium transport in/out via permease (no H+), periplasmatic
   magnesium [cytosol] ⇌ magnesium [periplasm]

305. Mn2+ diffusion extracellular to periplasm
   Mn2+ [extracellular space] ⇌ Mn2+ [periplasm]

306. manganese transport via ABC system, periplasmatic
   ATP [cytosol] + H2O [cytosol] + Mn2+ [periplasm] → ADP [cytosol] + H+ [cytosol] + Mn2+ [cytosol] + phosphate [cytosol]

307. manganese transport in via proton symport, periplasmatic
   H+ [periplasm] + Mn2+ [periplasm] → H+ [cytosol] + Mn2+ [cytosol]

308. D-Mannitol diffusion extracellular to periplasm
   D-Mannitol [extracellular space] ⇌ D-Mannitol [periplasm]

309. mannitol transport via PEP:Pyr PTS, periplasmatic
   D-Mannitol [periplasm] + Phosphoenolpyruvate [cytosol] → D-Mannitol 1-phosphate [cytosol] + Pyruvate [cytosol]

310. Sodium diffusion extracellular to periplasm
   Sodium [extracellular space] ⇌ Sodium [periplasm]

311. sodium transport out via proton antiport, periplasmatic
   H+ [periplasm] + Sodium [cytosol] → H+ [cytosol] + Sodium [periplasm]

312. Nitrosochloramphenicol diffusion extracellular to periplasm
   Nitrosochloramphenicol [extracellular space] ⇌ Nitrosochloramphenicol [periplasm]

313. Transport of Ammonium ion, periplasmatic
   Ammonium [periplasm] ⇌ Ammonium [cytosol]

314. Ammonium diffusion extracellular to periplasm
   Ammonium [extracellular space] ⇌ Ammonium [periplasm]

315. nickel diffusion extracellular to periplasm
   nickel [extracellular space] ⇌ nickel [periplasm]

316. nickel transport via ABC system, periplasmatic
   ATP [cytosol] + H2O [cytosol] + nickel [periplasm] → ADP [cytosol] + H+ [cytosol] + nickel [cytosol] + phosphate [cytosol]

317. NMN diffusion extracellular to periplasm
   NMN [extracellular space] ⇌ NMN [periplasm]

318. NMN permease, periplasmatic
   NMN [periplasm] → NMN [cytosol]

319. Nitrite diffusion extracellular to periplasm
   Nitrite [extracellular space] ⇌ Nitrite [periplasm]

320. nitrite transport in via proton symport, irreversible, periplasmatic
   H+ [periplasm] + Nitrite [periplasm] → H+ [cytosol] + Nitrite [cytosol]

321. Nitrate diffusion extracellular to periplasm
   Nitrate [extracellular space] ⇌ Nitrate [periplasm]

322. nitrate transport in via proton symport, periplasmatic
   H+ [periplasm] + Nitrate [periplasm] → H+ [cytosol] + Nitrate [cytosol]

323. Nitrazepam, Benzalin, Neozepam diffusion extracellular to periplasm
   Nitrazepam, Benzalin, Neozepam [extracellular space] ⇌ Nitrazepam, Benzalin, Neozepam [periplasm]

324. O2 transport in via diffusion, periplasmatic
   O2 [periplasm] → O2 [cytosol]

325. O2 diffusion extracellular to periplasm
   O2 [extracellular space] ⇌ O2 [periplasm]

326. Oxaloacetate diffusion extracellular to periplasm, EC 5.3.2.2
   Oxaloacetate [extracellular space] ⇌ Oxaloacetate [periplasm]

327. Oxaloacetate transport in via proton symport reversible, periplasmatic
   H+ [periplasm] + Oxaloacetate [periplasm] ⇌ H+ [cytosol] + Oxaloacetate [cytosol]

328. octadecanoate (n-C18:0) diffusion extracellular to periplasm
   octadecanoate (n-C18:0) [extracellular space] ⇌ octadecanoate (n-C18:0) [periplasm]

329. Octadecanoate transport via proton symport, periplasmatic
   H+ [periplasm] + octadecanoate (n-C18:0) [periplasm] → H+ [cytosol] + octadecanoate (n-C18:0) [cytosol]

330. Oxalate secretion by diffusion, periplasmatic
   oxalate(2-) [cytosol] → oxalate(2-) [periplasm]

331. oxalate(2-) diffusion extracellular to periplasm
   oxalate(2-) [extracellular space] ⇌ oxalate(2-) [periplasm]

332. Lead diffusion extracellular to periplasm
   Lead [extracellular space] ⇌ Lead [periplasm]

333. Lead (Pb+2) ABC transporter, periplasmatic
   ATP [cytosol] + H2O [cytosol] + Lead [cytosol] → ADP [cytosol] + H+ [cytosol] + Lead [periplasm] + phosphate [cytosol]

334. Protoheme diffusion extracellular to periplasm
   Protoheme [extracellular space] ⇌ Protoheme [periplasm]

335. Heme transport via ABC system, periplasmatic
   ATP [cytosol] + H2O [cytosol] + Protoheme [periplasm] → ADP [cytosol] + H+ [cytosol] + Protoheme [cytosol] + phosphate [cytosol]

336. L-phenylalanine diffusion extracellular to periplasm
   L-phenylalanine [extracellular space] ⇌ L-phenylalanine [periplasm]

337. L-phenylalanine reversible transport via proton symport, periplasmatic
   H+ [periplasm] + L-phenylalanine [periplasm] ⇌ H+ [cytosol] + L-phenylalanine [cytosol]

338. phosphate transport via ABC system, periplasmatic
   ATP [cytosol] + H2O [cytosol] + phosphate [periplasm] → ADP [cytosol] + H+ [cytosol] + 2 phosphate [cytosol]

339. PIt6b irreversible, periplasmatic
   H+ [periplasm] + phosphate [periplasm] → H+ [cytosol] + phosphate [cytosol]

340. PIt7ir, periplasmatic
   3 Sodium [periplasm] + phosphate [periplasm] → 3 Sodium [cytosol] + phosphate [cytosol]

341. hydrogenphosphate diffusion extracellular to periplasm
   phosphate [extracellular space] ⇌ phosphate [periplasm]

342. (R)-Pantothenate diffusion extracellular to periplasm
   (R)-Pantothenate [extracellular space] ⇌ (R)-Pantothenate [periplasm]

343. Pantothenate sodium symporter, periplasmatic
   Sodium [periplasm] + (R)-Pantothenate [periplasm] → Sodium [cytosol] + (R)-Pantothenate [cytosol]

344. Propionate transport via proton symport reversible, periplasmatic
   H+ [cytosol] + Propionate [cytosol] ⇌ H+ [periplasm] + Propionate [periplasm]

345. propionate diffusion extracellular to periplasm
   Propionate [extracellular space] ⇌ Propionate [periplasm]

346. Diphosphate exporter, periplasmatic
   Diphosphate [cytosol] → Diphosphate [periplasm]

347. Diphosphate diffusion extracellular to periplasm
   Diphosphate [extracellular space] ⇌ Diphosphate [periplasm]

348. Phenylpropanoate diffusion extracellular to periplasm
   Phenylpropanoate [extracellular space] ⇌ Phenylpropanoate [periplasm]

349. 3-phenylpropionate transport via proton symport, reversible, periplasmatic
   H+ [periplasm] + Phenylpropanoate [periplasm] ⇌ H+ [cytosol] + Phenylpropanoate [cytosol]

350. L-proline diffusion extracellular to periplasm
   L-proline [extracellular space] ⇌ L-proline [periplasm]

351. Transport of Proline via Pat4, periplasmatic
   L-proline [periplasm] ⇌ L-proline [cytosol]

352. L-proline transport via ABC system, periplasmatic
   ATP [cytosol] + H2O [cytosol] + L-proline [periplasm] → ADP [cytosol] + H+ [cytosol] + phosphate [cytosol] + L-proline [cytosol]

353. L proline transport in via proton symport, periplasmatic
   H+ [periplasm] + L-proline [periplasm] → H+ [cytosol] + L-proline [cytosol]

354. Na+/Proline-L Symporter, periplasmatic
   Sodium [periplasm] + L-proline [periplasm] → Sodium [cytosol] + L-proline [cytosol]

355. Putrescine diffusion extracellular to periplasm
   Putrescine [extracellular space] ⇌ Putrescine [periplasm]

356. Putrescine-ABC transport, periplasmatic, EC 3.6.3.31
   ATP [cytosol] + H2O [cytosol] + Putrescine [periplasm] → ADP [cytosol] + H+ [cytosol] + phosphate [cytosol] + Putrescine [cytosol]

357. putrescine transport in via proton symport, periplasmatic
   H+ [periplasm] + Putrescine [periplasm] → H+ [cytosol] + Putrescine [cytosol]

358. pyruvate diffusion extracellular to periplasm
   Pyruvate [extracellular space] ⇌ Pyruvate [periplasm]

359. D-ribose diffusion extracellular to periplasm
   D-ribose [extracellular space] ⇌ D-ribose [periplasm]

360. D-ribose transport via ABC system, periplasmatic, EC 3.6.3.17
   ATP [cytosol] + H2O [cytosol] + D-ribose [periplasm] → ADP [cytosol] + H+ [cytosol] + phosphate [cytosol] + D-ribose [cytosol]

361. D-ribose transport out via ABC system, periplasmatic
   ATP [cytosol] + H2O [cytosol] + D-ribose [cytosol] → ADP [cytosol] + H+ [cytosol] + phosphate [cytosol] + D-ribose [periplasm]

362. L-Rhamnose diffusion extracellular to periplasm
   L-Rhamnose [extracellular space] ⇌ L-Rhamnose [periplasm]

363. L-rhamnose transport via proton symport, periplasmatic
   H+ [periplasm] + L-Rhamnose [periplasm] ⇌ H+ [cytosol] + L-Rhamnose [cytosol]

364. Salicin diffusion extracellular to periplasm
   Salicin [extracellular space] ⇌ Salicin [periplasm]

365. salicin transport via PEP:Pyr PTS, periplasmatic
   Phosphoenolpyruvate [cytosol] + Salicin [periplasm] → Pyruvate [cytosol] + Salicin 6-phosphate [cytosol]

366. D-glucitol diffusion extracellular to periplasm
   D-glucitol [extracellular space] ⇌ D-glucitol [periplasm]

367. D sorbitol transport via PEPPyr PTS, periplasmatic
   Phosphoenolpyruvate [cytosol] + D-glucitol [periplasm] → Pyruvate [cytosol] + D-Sorbitol 6-phosphate [cytosol]

368. D sorbitol transport in via proton symport, periplasmatic
   H+ [periplasm] + D-glucitol [periplasm] ⇌ H+ [cytosol] + D-glucitol [cytosol]

369. D-serine diffusion extracellular to periplasm
   D-serine [extracellular space] ⇌ D-serine [periplasm]

370. d_Serine transport via proton symport, periplasmatic
   H+ [periplasm] + D-serine [periplasm] ⇌ H+ [cytosol] + D-serine [cytosol]

371. L-serine diffusion extracellular to periplasm
   L-serine [extracellular space] ⇌ L-serine [periplasm]

372. L-serine reversible transport via proton symport, periplasmatic
   H+ [periplasm] + L-serine [periplasm] ⇌ H+ [cytosol] + L-serine [cytosol]

373. Siroheme diffusion extracellular to periplasm
   Siroheme [extracellular space] ⇌ Siroheme [periplasm]

374. Siroheme transport via ABC system, periplasmatic
   ATP [cytosol] + H2O [cytosol] + Siroheme [periplasm] → ADP [cytosol] + H+ [cytosol] + phosphate [cytosol] + Siroheme [cytosol]

375. sulfate diffusion extracellular to periplasm
   sulfate [extracellular space] ⇌ sulfate [periplasm]

376. sulfate transport via ABC system, periplasmatic, EC 3.6.3.25
   ATP [cytosol] + H2O [cytosol] + sulfate [periplasm] → ADP [cytosol] + H+ [cytosol] + phosphate [cytosol] + sulfate [cytosol]

377. Spermidine diffusion extracellular to periplasm
   Spermidine [extracellular space] ⇌ Spermidine [periplasm]

378. spermidine transport via ABC system, periplasmatic, EC 3.6.3.31
   ATP [cytosol] + H2O [cytosol] + Spermidine [periplasm] → ADP [cytosol] + H+ [cytosol] + phosphate [cytosol] + Spermidine [cytosol]

379. Sucrose diffusion extracellular to periplasm
   Sucrose [extracellular space] ⇌ Sucrose [periplasm]

380. sucrose transport via PEP:Pyr PTS, periplasmatic
   Phosphoenolpyruvate [cytosol] + Sucrose [periplasm] → Pyruvate [cytosol] + Sucrose 6-phosphate [cytosol]

381. Taurine diffusion extracellular to periplasm
   Taurine [extracellular space] ⇌ Taurine [periplasm]

382. Taurocholate diffusion extracellular to periplasm
   taurocholate [extracellular space] ⇌ taurocholate [periplasm]

383. taurochenodeoxycholate diffusion extracellular to periplasm
   taurochenodeoxycholate [extracellular space] ⇌ taurochenodeoxycholate [periplasm]

384. Taurodeoxycholic acid diffusion extracellular to periplasm
   Taurodeoxycholic acid [extracellular space] ⇌ Taurodeoxycholic acid [periplasm]

385. Thiamin diffusion extracellular to periplasm
   Thiamin [extracellular space] ⇌ Thiamin [periplasm]

386. thiamine transport via ABC system, periplasmatic
   ATP [cytosol] + H2O [cytosol] + Thiamin [periplasm] → ADP [cytosol] + H+ [cytosol] + phosphate [cytosol] + Thiamin [cytosol]

387. L-threonine diffusion extracellular to periplasm
   L-threonine [extracellular space] ⇌ L-threonine [periplasm]

388. L-threonine reversible transport via proton symport, periplasmatic
   H+ [periplasm] + L-threonine [periplasm] ⇌ H+ [cytosol] + L-threonine [cytosol]

389. Thymidine diffusion extracellular to periplasm
   Thymidine [extracellular space] ⇌ Thymidine [periplasm]

390. Thymidine Transport in via Proton Symport Reversible, periplasmatic
   H+ [periplasm] + Thymidine [periplasm] ⇌ H+ [cytosol] + Thymidine [cytosol]

391. Trimethylamine N-oxide diffusion extracellular to periplasm
   Trimethylamine N-oxide [extracellular space] ⇌ Trimethylamine N-oxide [periplasm]

392. trimethylamine diffusion extracellular to periplasm
   trimethylamine [extracellular space] ⇌ trimethylamine [periplasm]

393. Trehalose diffusion extracellular to periplasm
   Trehalose [extracellular space] ⇌ Trehalose [periplasm]

394. trehalose transport via PEP:Pyr PTS, periplasmatic, EC 2.7.1.69
   Phosphoenolpyruvate [cytosol] + Trehalose [periplasm] → Pyruvate [cytosol] + alpha,alpha-Trehalose 6-phosphate [cytosol]

395. L-tryptophan diffusion extracellular to periplasm
   L-tryptophan [extracellular space] ⇌ L-tryptophan [periplasm]

396. L-tryptophan reversible transport via proton symport, periplasmatic
   H+ [periplasm] + L-tryptophan [periplasm] ⇌ H+ [cytosol] + L-tryptophan [cytosol]

397. thiosulfate(2-) diffusion extracellular to periplasm
   thiosulfate(2-) [extracellular space] ⇌ thiosulfate(2-) [periplasm]

398. thiosulfate transport via ABC system, periplasmatic, EC 3.6.3.25
   ATP [cytosol] + H2O [cytosol] + thiosulfate(2-) [periplasm] → ADP [cytosol] + H+ [cytosol] + phosphate [cytosol] + thiosulfate(2-) [cytosol]

399. tetradecanoate (n-C14:0) diffusion extracellular to periplasm
   tetradecanoate (n-C14:0) [extracellular space] ⇌ tetradecanoate (n-C14:0) [periplasm]

400. Tetradecanoate transport via proton symport, periplasmatic
   H+ [periplasm] + tetradecanoate (n-C14:0) [periplasm] → H+ [cytosol] + tetradecanoate (n-C14:0) [cytosol]

401. L-tyrosine diffusion extracellular to periplasm
   L-tyrosine [extracellular space] ⇌ L-tyrosine [periplasm]

402. uracil diffusion extracellular to periplasm
   uracil [extracellular space] ⇌ uracil [periplasm]

403. uracil transport in via proton symport, periplasmatic
   H+ [periplasm] + uracil [periplasm] → H+ [cytosol] + uracil [cytosol]

404. Uridine diffusion extracellular to periplasm
   Uridine [extracellular space] ⇌ Uridine [periplasm]

405. Uridine Transport in via Proton Symport Reversible, periplasmatic
   H+ [periplasm] + Uridine [periplasm] ⇌ H+ [cytosol] + Uridine [cytosol]

406. L-valine diffusion extracellular to periplasm
   L-valine [extracellular space] ⇌ L-valine [periplasm]

407. L-valine transport via ABC system, periplasmatic
   ATP [cytosol] + H2O [cytosol] + L-valine [periplasm] → ADP [cytosol] + H+ [cytosol] + phosphate [cytosol] + L-valine [cytosol]

408. L-valine reversible transport via proton symport, periplasmatic
   H+ [periplasm] + L-valine [periplasm] ⇌ H+ [cytosol] + L-valine [cytosol]

409. Xanthine diffusion extracellular to periplasm
   Xanthine [extracellular space] ⇌ Xanthine [periplasm]

410. xanthine transport in via proton symport, periplasmatic
   H+ [periplasm] + Xanthine [periplasm] → H+ [cytosol] + Xanthine [cytosol]

411. xanthosine diffusion extracellular to periplasm
   xanthosine [extracellular space] ⇌ xanthosine [periplasm]

412. Xanthosine transport via proton symport (periplasm), periplasmatic
   H+ [periplasm] + xanthosine [periplasm] ⇌ H+ [cytosol] + xanthosine [cytosol]

413. aldehydo-D-xylose diffusion extracellular to periplasm
   aldehydo-D-xylose [extracellular space] ⇌ aldehydo-D-xylose [periplasm]

414. D-xylose transport via ABC system, periplasmatic
   ATP [cytosol] + H2O [cytosol] + aldehydo-D-xylose [periplasm] → ADP [cytosol] + H+ [cytosol] + phosphate [cytosol] + aldehydo-D-xylose [cytosol]

415. D-Xylose Reversible Transport, periplasmatic
   aldehydo-D-xylose [periplasm] ⇌ aldehydo-D-xylose [cytosol]

416. Zinc diffusion extracellular to periplasm
   Zinc [extracellular space] ⇌ Zinc [periplasm]

417. zinc transport via ABC system, periplasmatic, EC 3.6.3.5
   ATP [cytosol] + H2O [cytosol] + Zinc [periplasm] → ADP [cytosol] + H+ [cytosol] + phosphate [cytosol] + Zinc [cytosol]

Subsystem: Transport, periplasmatic